One subsystem of 1_base (AuReMe/MeneVal), a genome-scale metabolic model of an organism or community that the file does not name: 4 reactions and 3 genes.

reaction | equation | compartment | EC | gene rule | PMID
phosphopantothenate-cysteine ligase | (R)-4'-phosphopantothenate + L-cysteine + CTP → H+ + (R)-4'-phosphopantothenoyl-L-cysteine + diphosphate + CMP | cytosol | - | c4463 | -
N-[(R)-4'-Phosphopantothenoyl]-L-cysteine carboxy-lyase | H+ + (R)-4'-phosphopantothenoyl-L-cysteine → 4'-phosphopantetheine + CO2 | cytosol | - | c4463 | -
Phosphopantetheine adenylyltransferase | H+ + 4'-phosphopantetheine + ATP → 3'-dephospho-CoA + diphosphate | cytosol | - | c4458 | -
Dephospho-CoA kinase | ATP + 3'-dephospho-CoA → H+ + CoA + ADP | cytosol | - | c0123 | -

Genes: c0123, c4463, c4458

Subsystem: coenzyme A biosynthesis I (prokaryotic)